Sulfur metabolism in Shigella sonnei 53G
Subsystem of Path2Models BMID000000140476, a genome-scale metabolic model of Shigella sonnei 53G. It holds 14 reactions and 13 genes.
The model assigns no subsystems; reactions are grouped by the KEGG pathway of their KEGG reaction, so a group may be only a fragment of its pathway. Arrows are two-way because the pipeline did not curate directions.

reaction | equation | compartment | EC | gene rule | PMID
O3-acetyl-L-serine:hydrogen-sulfide 2-amino-2-carboxyethyltransferase | acetate + L-cysteine zwitterion <=> O-acetyl-L-serine zwitterion + hydrogen sulfide | intracellular | 2.5.1.47, 2.5.1.49, 2.5.1.65, 4.2.99.8 | SSON53_14595 or SSON53_14630 | -
acetyl-CoA:L-serine O-acetyltransferase | CoA + O-acetyl-L-serine zwitterion <=> acetyl-CoA(4-) + L-serine | intracellular | 2.3.1.30 | SSON53_21945 | -
O4-succinyl-L-homoserine:hydrogen sulfide S-(3-amino-3-carboxypropyl)transferase | O-succinyl-L-homoserinate(1-) + hydrogen sulfide <=> homocysteine zwitterion + succinate(2-) | intracellular | 2.5.1.-, 2.5.1.48, 4.2.99.9 | SSON53_23845 | -
Taurine, 2-oxoglutarate:O2 oxidoreductase (sulfite-forming) | CO(2) + ammonioacetaldehyde + succinate(2-) + HSO(3)(-) <=> 2-oxoglutarate + taurine + dioxygen | intracellular | 1.14.11.17 | SSON53_01865 | -
hydrogen-sulfide:NADP+ oxidoreductase | 3 H2O + 3 NADP(+) + hydrogen sulfide <=> 3 H(+) + 3 NADPH + HSO(3)(-) | intracellular | 1.8.1.2, 1.8.2.2 | SSON53_17090 or SSON53_17095 | -
adenosine 3',5'-bisphosphate,sulfite:oxidized-thioredoxin oxidoreductase (3'-phosphoadenosine-5'-phosphosulfate -forming) | H(+) + thioredoxin disulfide + adenosine 3',5'-bisphosphate + HSO(3)(-) <=> thioredoxin + 3'-phosphoadenosine-5'-phosphosulfate | intracellular | 1.8.4.8 | SSON53_17085 | -
ATP:adenylylsulfate 3'-phosphotransferase | H(+) + 3'-phosphoadenosine-5'-phosphosulfate + ADP <=> adenosine 5'-phosphosulfate + ATP | intracellular | 2.7.1.25 | SSON53_17005 or SSON53_25400 | -
ATP:sulfate adenylyltransferase | H(+) + ATP + sulfate <=> diphosphate(3-) + adenosine 5'-phosphosulfate | intracellular | 2.7.7.4 | SSON53_17010 or SSON53_17015 | -
3'-Phospho-5'-adenylyl sulfate 3'-phosphohydrolase | H2O + 3'-phosphoadenosine-5'-phosphosulfate <=> adenosine 5'-phosphosulfate + phosphate | intracellular | 3.1.3.7 | SSON53_25400 or SSON53_17005 | -
ADP:sulfate adenylyltransferase | H(+) + sulfate + ADP <=> adenosine 5'-phosphosulfate + phosphate | intracellular | 2.7.7.5 | SSON53_17010 or SSON53_17015 | -
Adenylylsulfate sulfohydrolase | H2O + adenosine 5'-phosphosulfate <=> 2 H(+) + AMP + sulfate | intracellular | 3.6.2.1 | SSON53_17010 or SSON53_17015 | -
Hydrogen-sulfide:ferredoxin oxidoreductase | 8 H(+) + 3 reduced ferredoxin + HSO(3)(-) <=> 3 oxidized ferredoxin + 3 H2O + hydrogen sulfide | intracellular | 1.8.7.1 | SSON53_17090 or SSON53_17095 | -
hydrogen-sulfide:acceptor oxidoreductase | 3 H2O + hydrogen sulfide + an oxidized electron acceptor <=> 6 H(+) + AH2 + HSO(3)(-) | intracellular | 1.8.99.1 | SSON53_17090 or SSON53_17095 | -
Succinyl-CoA:L-homoserine O-succinyltransferase | CoA + O-succinyl-L-homoserinate(1-) <=> L-homoserine zwitterion + succinyl-CoA(5-) | intracellular | 2.3.1.46 | SSON53_24160 | -